One subsystem of Lactobacillus ozensis DSM 23829 = JCM 17196 (Tjmoutinho/Lactobacillus), a genome-scale metabolic model of Apilactobacillus ozensis DSM 23829 = JCM 17196: 7 reactions and 7 genes.
The model file names no subsystems; reactions are grouped by the subsystem or pathway that their identifiers have in BiGG, VMH, KEGG or MetaCyc, so a group may be only a fragment of its pathway.

reaction | equation | compartment | EC | gene rule | PMID
rxn04723 | H2O + NAD + 3-Methylsalicylaldehyde <=> NADH + 2 H+ + 3-Methylsalicylate | cytosol | 1.2.1.- | 1423781_._3_._peg_._591 | -
(2-naphthyl)methanol:NAD+ oxidoreductase | NAD + (2-Naphthyl)methanol <=> NADH + H+ + 2-Naphthaldehyde | cytosol | 1.1.1.1 | 1423781_._3_._peg_._1905 or 1423781_._3_._peg_._2150 or 1423781_._3_._peg_._2406 or 1423781_._3_._peg_._2407 or 1423781_._3_._peg_._2408 or 1423781_._3_._peg_._493 | -
rxn04737 | H2O + NAD + 2-Naphthaldehyde <=> NADH + 2 H+ + 2-Naphthoic acid | cytosol | 1.2.1.- | 1423781_._3_._peg_._591 | -
salicylaldehyde:NAD+ oxidoreductase | H2O + NAD + Salicylaldehyde <=> NADH + 2 H+ + SALC | cytosol | 1.2.1.-, 1.2.1.65 | 1423781_._3_._peg_._591 | -
1-hydroxymethylnaphthalene:NAD+ oxidoreductase | NAD + 1-Naphthalenemethanol <=> NADH + H+ + 1-Naphthaldehyde | cytosol | 1.1.1.1 | 1423781_._3_._peg_._1905 or 1423781_._3_._peg_._2150 or 1423781_._3_._peg_._2406 or 1423781_._3_._peg_._2407 or 1423781_._3_._peg_._2408 or 1423781_._3_._peg_._493 | -
rxn04727 | H2O + NAD + 1-Naphthaldehyde <=> NADH + 2 H+ + 1-Naphthoic acid | cytosol | 1.2.1.- | 1423781_._3_._peg_._591 | -
rxn04744 | H2O + NAD + 4-Hydroxymethylsalicylaldehyde <=> NADH + 2 H+ + 4-Hydroxymethylsalicylate | cytosol | 1.2.1.- | 1423781_._3_._peg_._591 | -

Subsystem: Naphthalene degradation